One subsystem of blankName (QuantitativeBiology/ai-hackathon-humangem), a genome-scale metabolic model of Homo sapiens: 55 reactions and 10 genes.

- ATP + CoA + lauric acid => AMP + lauroyl-CoA + PPi in the endoplasmic reticulum. MAR02942 (EC 6.2.1.3), encoded by ACSL4 or ACSBG1 or ACSL3 or ACSBG2 or SLC27A2 or ACSL1 or ACSL6 or ACSL5.
- ATP + CoA + tridecylic acid => AMP + PPi + tridecanoyl-CoA in the endoplasmic reticulum. MAR02943 (EC 6.2.1.3), encoded by ACSL4 or ACSBG1 or ACSL3 or ACSBG2 or SLC27A2 or ACSL1 or ACSL6 or ACSL5.
- ATP + CoA + myristic acid => AMP + myristoyl-CoA + PPi in the endoplasmic reticulum. MAR02944 (EC 6.2.1.3), encoded by ACSL4 or ACSBG1 or ACSL3 or ACSBG2 or SLC27A2 or ACSL1 or ACSL6 or ACSL5.
- ATP + CoA + physeteric acid => 5-tetradecenoyl-CoA + AMP + PPi in the endoplasmic reticulum. MAR02945 (EC 6.2.1.3), encoded by ACSL4 or ACSBG1 or ACSL3 or ACSBG2 or SLC27A2 or ACSL1 or ACSL6 or ACSL5.
- (9E)-tetradecenoic acid + ATP + CoA => (9E)-tetradecenoyl-CoA + AMP + PPi in the endoplasmic reticulum. MAR02946 (EC 6.2.1.3), encoded by ACSL4 or ACSBG1 or ACSL3 or ACSBG2 or SLC27A2 or ACSL1 or ACSL6 or ACSL5.
- (7Z)-tetradecenoic acid + ATP + CoA => (7Z)-tetradecenoyl-CoA + AMP + PPi in the endoplasmic reticulum. MAR02947 (EC 6.2.1.3), encoded by ACSL4 or ACSBG1 or ACSL3 or ACSBG2 or SLC27A2 or ACSL1 or ACSL6 or ACSL5.
- ATP + CoA + pentadecylic acid => AMP + pentadecanoyl-CoA + PPi in the endoplasmic reticulum. MAR02948 (EC 6.2.1.3), encoded by ACSL4 or ACSBG1 or ACSL3 or ACSBG2 or SLC27A2 or ACSL1 or ACSL6 or ACSL5.
- ATP + CoA + palmitate => AMP + palmitoyl-CoA + PPi in the endoplasmic reticulum. Palmitate:CoA ligase (AMP-forming) (EC 6.2.1.3), encoded by ACSL4 or ACSBG1 or ACSL3 or ACSBG2 or SLC27A2 or ACSL1 or ACSL6 or ACSL5. PMID 8584017, 10548543, 17379924, 17681178, 10548543.
- 7-palmitoleic acid + ATP + CoA => 7-hexadecenoyl-CoA + AMP + PPi in the endoplasmic reticulum. MAR02951 (EC 6.2.1.3), encoded by ACSL4 or ACSBG1 or ACSL3 or ACSBG2 or SLC27A2 or ACSL1 or ACSL6 or ACSL5.
- ATP + CoA + palmitolate => AMP + palmitoleoyl-CoA + PPi in the endoplasmic reticulum. MAR02952 (EC 6.2.1.3), encoded by ACSL4 or ACSBG1 or ACSL3 or ACSBG2 or SLC27A2 or ACSL1 or ACSL6 or ACSL5. PMID 8584017, 9784915, 10479480.
- ATP + CoA + margaric acid => AMP + heptadecanoyl-CoA + PPi in the endoplasmic reticulum. MAR02954 (EC 6.2.1.3), encoded by ACSL4 or ACSBG1 or ACSL3 or ACSBG2 or SLC27A2 or ACSL1 or ACSL6 or ACSL5.
- (10Z)-heptadecenoic acid + ATP + CoA => (10Z)-heptadecenoyl-CoA + AMP + PPi in the endoplasmic reticulum. MAR02955 (EC 6.2.1.3), encoded by ACSL4 or ACSBG1 or ACSL3 or ACSBG2 or SLC27A2 or ACSL1 or ACSL6 or ACSL5.
- 9-heptadecylenic acid + ATP + CoA => 9-heptadecenoyl-CoA + AMP + PPi in the endoplasmic reticulum. MAR02956 (EC 6.2.1.3), encoded by ACSL4 or ACSBG1 or ACSL3 or ACSBG2 or SLC27A2 or ACSL1 or ACSL6 or ACSL5.
- ATP + CoA + stearate => AMP + PPi + stearoyl-CoA in the endoplasmic reticulum. MAR02957 (EC 6.2.1.3), encoded by ACSL4 or ACSBG1 or ACOT2 or ACSL3 or ACSBG2 or SLC27A2 or ACSL1 or ACSL6 or ACOT4 or ACSL5. PMID 8584017.
- ATP + CoA + oleate => AMP + oleoyl-CoA + PPi in the endoplasmic reticulum. MAR02959 (EC 6.2.1.3), encoded by ACSL4 or ACSBG1 or ACSL3 or ACSBG2 or SLC27A2 or ACSL1 or ACSL6 or ACSL5. PMID 8584017.
- ATP + CoA + elaidate => (9E)-octadecenoyl-CoA + AMP + PPi in the endoplasmic reticulum. MAR02961 (EC 6.2.1.3), encoded by ACSL4 or ACSBG1 or ACSL3 or ACSBG2 or SLC27A2 or ACSL1 or ACSL6 or ACSL5.
- (13Z)-octadecenoic acid + ATP + CoA => (13Z)-octadecenoyl-CoA + AMP + PPi in the endoplasmic reticulum. MAR02962 (EC 6.2.1.3), encoded by ACSL4 or ACSBG1 or ACSL3 or ACSBG2 or SLC27A2 or ACSL1 or ACSL6 or ACSL5.
- ATP + cis-vaccenic acid + CoA => AMP + cis-vaccenoyl-CoA + PPi in the endoplasmic reticulum. MAR02963 (EC 6.2.1.3), encoded by ACSL4 or ACSBG1 or ACSL3 or ACSBG2 or SLC27A2 or ACSL1 or ACSL6 or ACSL5.
- (6Z,9Z)-octadecadienoic acid + ATP + CoA => (6Z,9Z)-octadecadienoyl-CoA + AMP + PPi in the endoplasmic reticulum. MAR02964 (EC 6.2.1.3), encoded by ACSL4 or ACSBG1 or ACSL3 or ACSBG2 or SLC27A2 or ACSL1 or ACSL6 or ACSL5.
- ATP + CoA + nonadecylic acid => AMP + nonadecanoyl-CoA + PPi in the endoplasmic reticulum. MAR02965 (EC 6.2.1.3), encoded by ACSL4 or ACSBG1 or ACSL3 or ACSBG2 or SLC27A2 or ACSL1 or ACSL6 or ACSL5.
- ATP + CoA + eicosanoate => AMP + eicosanoyl-CoA + PPi in the endoplasmic reticulum. MAR02966 (EC 6.2.1.3), encoded by ACSL4 or ACSBG1 or ACSL3 or ACSBG2 or SLC27A2 or ACSL1 or ACSL6 or ACSL5.
- ATP + cis-gondoic acid + CoA => (11Z)-eicosenoyl-CoA + AMP + PPi in the endoplasmic reticulum. MAR02967 (EC 6.2.1.3), encoded by ACSL4 or ACSBG1 or ACSL3 or ACSBG2 or SLC27A2 or ACSL1 or ACSL6 or ACSL5.
- (13Z)-eicosenoic acid + ATP + CoA => (13Z)-eicosenoyl-CoA + AMP + PPi in the endoplasmic reticulum. MAR02968 (EC 6.2.1.3), encoded by ACSL4 or ACSBG1 or ACSL3 or ACSBG2 or SLC27A2 or ACSL1 or ACSL6 or ACSL5.
- 9-eicosenoic acid + ATP + CoA => 9-eicosenoyl-CoA + AMP + PPi in the endoplasmic reticulum. MAR02969 (EC 6.2.1.3), encoded by ACSL4 or ACSBG1 or ACSL3 or ACSBG2 or SLC27A2 or ACSL1 or ACSL6 or ACSL5.
- 8,11-eicosadienoic acid + ATP + CoA => (8Z,11Z)-eicosadienoyl-CoA + AMP + PPi in the endoplasmic reticulum. MAR02970 (EC 6.2.1.3), encoded by ACSL4 or ACSBG1 or ACSL3 or ACSBG2 or SLC27A2 or ACSL1 or ACSL6 or ACSL5.
- ATP + CoA + mead acid => (5Z,8Z,11Z)-eicosatrienoyl-CoA + AMP + PPi in the endoplasmic reticulum. MAR02971 (EC 6.2.1.3), encoded by ACSL4 or ACSBG1 or ACSL3 or ACSBG2 or SLC27A2 or ACSL1 or ACSL6 or ACSL5.
- ATP + CoA + heneicosanoic acid => AMP + heneicosanoyl-CoA + PPi in the endoplasmic reticulum. MAR02972 (EC 6.2.1.3), encoded by ACSL4 or ACSBG1 or ACSL3 or ACSBG2 or SLC27A2 or ACSL1 or ACSL6 or ACSL5.
- ATP + behenic acid + CoA => AMP + docosanoyl-CoA + PPi in the endoplasmic reticulum. MAR02973 (EC 6.2.1.3), encoded by ACSL4 or ACSBG1 or ACSL3 or ACSBG2 or SLC27A2 or ACSL1 or ACSL6 or ACSL5.
- ATP + cis-erucic acid + CoA => (13Z)-docosenoyl-CoA + AMP + PPi in the endoplasmic reticulum. MAR02974 (EC 6.2.1.3), encoded by ACSL4 or ACSBG1 or ACSL3 or ACSBG2 or SLC27A2 or ACSL1 or ACSL6 or ACSL5.
- ATP + cis-cetoleic acid + CoA => (11Z)-docosenoyl-CoA + AMP + PPi in the endoplasmic reticulum. MAR02975 (EC 6.2.1.3), encoded by ACSL4 or ACSBG1 or ACSL3 or ACSBG2 or SLC27A2 or ACSL1 or ACSL6 or ACSL5.
- ATP + CoA + tricosanoic acid => AMP + PPi + tricosanoyl-CoA in the endoplasmic reticulum. MAR02976 (EC 6.2.1.3), encoded by ACSL4 or ACSBG1 or ACSL3 or ACSBG2 or SLC27A2 or ACSL1 or ACSL6 or ACSL5.
- ATP + CoA + lignocerate => AMP + PPi + tetracosanoyl-CoA in the endoplasmic reticulum. MAR02977 (EC 6.2.1.3), encoded by ACSL4 or ACSBG1 or ACSL3 or ACSBG2 or SLC27A2 or ACSL1 or ACSL6 or ACSL5.
- ATP + CoA + nervonic acid => (15Z)-tetracosenoyl-CoA + AMP + PPi in the endoplasmic reticulum. MAR02978 (EC 6.2.1.3), encoded by ACSL4 or ACSBG1 or ACSL3 or ACSBG2 or SLC27A2 or ACSL1 or ACSL6 or ACSL5.
- ATP + cerotic acid + CoA => AMP + hexacosanoyl-CoA + PPi in the endoplasmic reticulum. MAR02979 (EC 6.2.1.3), encoded by ACSL4 or ACSBG1 or ACSL3 or ACSBG2 or SLC27A2 or ACSL1 or ACSL6 or ACSL5.
- ATP + CoA + ximenic acid => AMP + hexacosenoyl-CoA + PPi in the endoplasmic reticulum. MAR02980 (EC 6.2.1.3), encoded by ACSL4 or ACSBG1 or ACSL3 or ACSBG2 or SLC27A2 or ACSL1 or ACSL6 or ACSL5.
- ATP + CoA + linolenate => AMP + linolenoyl-CoA + PPi in the endoplasmic reticulum. MAR02981 (EC 6.2.1.3), encoded by ACSL4 or ACSBG1 or ACSL3 or ACSBG2 or SLC27A2 or ACSL1 or ACSL6 or ACSL5.
- ATP + CoA + stearidonic acid => (6Z,9Z,12Z,15Z)-octadecatetraenoyl-CoA + AMP + PPi in the endoplasmic reticulum. MAR02982 (EC 6.2.1.3), encoded by ACSL4 or ACSBG1 or ACSL3 or ACSBG2 or SLC27A2 or ACSL1 or ACSL6 or ACSL5.
- ATP + CoA + omega-3-arachidonic acid => (8Z,11Z,14Z,17Z)-eicosatetraenoyl-CoA + AMP + PPi in the endoplasmic reticulum. MAR02983 (EC 6.2.1.3), encoded by ACSL4 or ACSBG1 or ACSL3 or ACSBG2 or SLC27A2 or ACSL1 or ACSL6 or ACSL5.
- ATP + CoA + EPA => (5Z,8Z,11Z,14Z,17Z)-eicosapentaenoyl-CoA + AMP + PPi in the endoplasmic reticulum. MAR02984 (EC 6.2.1.3), encoded by ACSL4 or ACSBG1 or ACSL3 or ACSBG2 or SLC27A2 or ACSL1 or ACSL6 or ACSL5. PMID 10479480, 9784915, 10479480, 9784915.
- ATP + CoA + DPA => (7Z,10Z,13Z,16Z,19Z)-docosapentaenoyl-CoA + AMP + PPi in the endoplasmic reticulum. MAR02985 (EC 6.2.1.3), encoded by ACSL4 or ACSBG1 or ACSL3 or ACSBG2 or SLC27A2 or ACSL1 or ACSL6 or ACSL5.
- (9Z,12Z,15Z,18Z,21Z)-TPA + ATP + CoA => (9Z,12Z,15Z,18Z,21Z)-tetracosapentaenoyl-CoA + AMP + PPi in the endoplasmic reticulum. MAR02986 (EC 6.2.1.3), encoded by ACSL4 or ACSBG1 or ACSL3 or ACSBG2 or SLC27A2 or ACSL1 or ACSL6 or ACSL5.
- (6Z,9Z,12Z,15Z,18Z,21Z)-THA + ATP + CoA => (6Z,9Z,12Z,15Z,18Z,21Z)-tetracosahexaenoyl-CoA + AMP + PPi in the endoplasmic reticulum. MAR02987 (EC 6.2.1.3), encoded by ACSL4 or ACSBG1 or ACSL3 or ACSBG2 or SLC27A2 or ACSL1 or ACSL6 or ACSL5. PMID 9784915, 9784915.
- ATP + CoA + DHA => (4Z,7Z,10Z,13Z,16Z,19Z)-docosahexaenoyl-CoA + AMP + PPi in the endoplasmic reticulum. MAR02988 (EC 6.2.1.3), encoded by ACSL4 or ACSBG1 or ACSL3 or ACSBG2 or SLC27A2 or ACSL1 or ACSL6 or ACSL5.
- (11Z,14Z,17Z)-eicosatrienoic acid + ATP + CoA => (11Z,14Z,17Z)-eicosatrienoyl-CoA + AMP + PPi in the endoplasmic reticulum. MAR02989 (EC 6.2.1.3), encoded by ACSL4 or ACSBG1 or ACSL3 or ACSBG2 or SLC27A2 or ACSL1 or ACSL6 or ACSL5.
- 13,16,19-docosatrienoic acid + ATP + CoA => 13,16,19-docosatrienoyl-CoA + AMP + PPi in the endoplasmic reticulum. MAR02990 (EC 6.2.1.3), encoded by ACSL4 or ACSBG1 or ACSL3 or ACSBG2 or SLC27A2 or ACSL1 or ACSL6 or ACSL5.
- ATP + CoA + linoleate => AMP + linoleoyl-CoA + PPi in the endoplasmic reticulum. MAR02991 (EC 6.2.1.3), encoded by ACSL4 or ACSBG1 or ACSL3 or ACSBG2 or SLC27A2 or ACSL1 or ACSL6 or ACSL5. PMID 8584017.
- ATP + CoA + gamma-linolenate => AMP + gamma-linolenoyl-CoA + PPi in the endoplasmic reticulum. MAR02992 (EC 6.2.1.3), encoded by ACSL4 or ACSBG1 or ACSL3 or ACSBG2 or SLC27A2 or ACSL1 or ACSL6 or ACSL5. PMID 8584017.
- ATP + CoA + dihomo-gamma-linolenate => AMP + dihomo-gamma-linolenoyl-CoA + PPi in the endoplasmic reticulum. MAR02994 (EC 6.2.1.3), encoded by ACSL4 or ACSBG1 or ACSL3 or ACSBG2 or SLC27A2 or ACSL1 or ACSL6 or ACSL5.
- arachidonate + ATP + CoA => AMP + arachidonyl-CoA + PPi in the endoplasmic reticulum. Arachidonate:CoA ligase (AMP-forming) (EC 6.2.1.3), encoded by ACSL4 or ACSBG1 or ACSL3 or ACSBG2 or SLC27A2 or ACSL1 or ACSL6 or ACSL5. PMID 8584017, 12525535, 11889465.
- adrenic acid + ATP + CoA => (7Z,10Z,13Z,16Z)-docosatetraenoyl-CoA + AMP + PPi in the endoplasmic reticulum. MAR02998 (EC 6.2.1.3), encoded by ACSL4 or ACSBG1 or ACSL3 or ACSBG2 or SLC27A2 or ACSL1 or ACSL6 or ACSL5.
- (9Z,12Z,15Z,18Z)-TTA + ATP + CoA => (9Z,12Z,15Z,18Z)-tetracosatetraenoyl-CoA + AMP + PPi in the endoplasmic reticulum. MAR02999 (EC 6.2.1.3), encoded by ACSL4 or ACSBG1 or ACSL3 or ACSBG2 or SLC27A2 or ACSL1 or ACSL6 or ACSL5.
- (6Z,9Z,12Z,15Z,18Z)-TPA + ATP + CoA => (6Z,9Z,12Z,15Z,18Z)-tetracosapentaenoyl-CoA + AMP + PPi in the endoplasmic reticulum. MAR03000 (EC 6.2.1.3), encoded by ACSL4 or ACSBG1 or ACSL3 or ACSBG2 or SLC27A2 or ACSL1 or ACSL6 or ACSL5. PMID 10479480, 9784915, 10479480, 9784915.
- (4Z,7Z,10Z,13Z,16Z)-DPA + ATP + CoA => (4Z,7Z,10Z,13Z,16Z)-docosapentaenoyl-CoA + AMP + PPi in the endoplasmic reticulum. MAR03001 (EC 6.2.1.3), encoded by ACSL4 or ACSBG1 or ACSL3 or ACSBG2 or SLC27A2 or ACSL1 or ACSL6 or ACSL5.
- (11Z,14Z)-eicosadienoic acid + ATP + CoA => (11Z,14Z)-eicosadienoyl-CoA + AMP + PPi in the endoplasmic reticulum. MAR03002 (EC 6.2.1.3), encoded by ACSL4 or ACSBG1 or ACSL3 or ACSBG2 or SLC27A2 or ACSL1 or ACSL6 or ACSL5.
- (13Z,16Z)-docosadienoic acid + ATP + CoA => (13Z,16Z)-docosadienoyl-CoA + AMP + PPi in the endoplasmic reticulum. MAR03003 (EC 6.2.1.3), encoded by ACSL4 or ACSBG1 or ACSL3 or ACSBG2 or SLC27A2 or ACSL1 or ACSL6 or ACSL5.

Subsystem: Fatty acid activation (endoplasmic reticular)